Histidine metabolism in Faecalibacterium prausnitzii A2 165
Subsystem of EMBL GEMs Faecalibacterium prausnitzii A2 165, a genome-scale metabolic model of Faecalibacterium prausnitzii A2 165. It holds 10 reactions and 9 genes.
The model file names no subsystems; reactions are grouped by the subsystem or pathway that their identifiers have in BiGG, VMH, KEGG or MetaCyc, so a group may be only a fragment of its pathway.

reaction | equation | compartment | EC | gene rule | PMID
PRPPS: Phosphoribosylpyrophosphate synthetase | ATP + Alpha-D-Ribose 5-phosphate <-> AMP + H+ + 5-Phospho-alpha-D-ribose 1-diphosphate | cytosol | 2.7.6.1 | WP_005936461.1 | -
ATPPRT: ATP phosphoribosyltransferase | ATP + 5-Phospho-alpha-D-ribose 1-diphosphate -> Diphosphate + 1-(5-Phosphoribosyl)-ATP | cytosol | 2.4.2.17 | WP_035393346.1 | -
PRATPP: Phosphoribosyl-ATP pyrophosphatase | H2O + 1-(5-Phosphoribosyl)-ATP -> H+ + Diphosphate + 1-(5-Phosphoribosyl)-AMP | cytosol | 3.6.1.31 | WP_005929638.1 | -
PRAMPC: Phosphoribosyl-AMP cyclohydrolase | H2O + 1-(5-Phosphoribosyl)-AMP -> 1-(5-Phosphoribosyl)-5-[(5-phosphoribosylamino)methylideneamino]imidazole-4-carboxamide | cytosol | 3.5.4.19 | WP_005929638.1 | -
PRMICI: 1-(5-phosphoribosyl)-5-[(5-phosphoribosylamino)methylideneamino)imidazole-4-carboxamide isomerase | 1-(5-Phosphoribosyl)-5-[(5-phosphoribosylamino)methylideneamino]imidazole-4-carboxamide <-> 5-[(5-phospho-1-deoxyribulos-1-ylamino)methylideneamino]-1-(5-phosphoribosyl)imidazole-4-carboxamide | cytosol | 5.3.1.16 | WP_005929644.1 | -
IG3PS: Imidazole-glycerol-3-phosphate synthase | L-Glutamine + 5-[(5-phospho-1-deoxyribulos-1-ylamino)methylideneamino]-1-(5-phosphoribosyl)imidazole-4-carboxamide -> 5-Amino-1-(5-Phospho-D-ribosyl)imidazole-4-carboxamide + D-erythro-1-(Imidazol-4-yl)glycerol 3-phosphate + L-Glutamate + H+ | cytosol | 4.1.3.- | WP_005929641.1 or (WP_005929641.1 and WP_005929647.1) | -
IGPDH: Imidazoleglycerol-phosphate dehydratase | D-erythro-1-(Imidazol-4-yl)glycerol 3-phosphate -> H2O + 3-(Imidazol-4-yl)-2-oxopropyl phosphate | cytosol | 4.2.1.19 | WP_005929650.1 | -
HSTPT: Histidinol-phosphate transaminase | L-Glutamate + 3-(Imidazol-4-yl)-2-oxopropyl phosphate -> 2-Oxoglutarate + L-Histidinol phosphate | cytosol | 2.6.1.9 | WP_005929653.1 | -
HISTP: Histidinol-phosphatase | H2O + L-Histidinol phosphate -> L-Histidinol + Phosphate | cytosol | 3.1.3.15 | WP_082210751.1 | -
HISTD: Histidinol dehydrogenase | H2O + L-Histidinol + 2 NAD+ -> 3 H+ + L-Histidine + 2 NADH | cytosol | 1.1.1.23 | - | -

Genes: WP_035393346.1, WP_082210751.1, WP_005929653.1, WP_005929641.1, WP_005929647.1, WP_005929650.1, WP_005929638.1, WP_005929644.1, WP_005936461.1